Histidine metabolism in Pseudomonas syringae pv. tomato (strain DC3000)
Subsystem of Path2Models BMID000000140383, a genome-scale metabolic model of Pseudomonas syringae pv. tomato (strain DC3000). It holds 17 reactions and 21 genes.
The model assigns no subsystems; reactions are grouped by the KEGG pathway of their KEGG reaction, so a group may be only a fragment of its pathway. Arrows are two-way because the pipeline did not curate directions.

1. 4-imidazolone-5-propanoate amidohydrolase (MNXR55662_i), EC 3.5.2.7
   H(+) + H2O + 4-Imidazolone-5-propanoate <=> H(+) + N-formimidoyl-L-glutamate(1-)  (intracellular)
   Genes: hutI

2. N-Formimino-L-glutamate iminohydrolase (MNXR2274_i), EC 3.5.3.13
   H2O + N-formimidoyl-L-glutamate(1-) <=> N-formyl-L-glutamate(2-) + NH4(+)  (intracellular)
   Genes: PSPTO_RS26725

3. L-histidine ammonia-lyase (urocanate-forming) (MNXR2963_i), EC 4.3.1.3
   NH4(+) + trans-urocanate <=> L-histidine zwitterion  (intracellular)
   Genes: PSPTO_RS26360 or PSPTO_RS27250 or hutH

4. L-histidinal:NAD+ oxidoreductase (MNXR59227_i), EC 1.1.1.23
   H2O + L-histidinal + NAD(+) <=> 2 H(+) + NADH(2-) + L-histidine zwitterion  (intracellular)
   Genes: hisD

5. Imidazole acetaldehyde:NAD+ oxidoreductase (MNXR3098_i), EC 1.2.1.3
   2 H(+) + NADH(2-) + imidazole-4-acetate <=> imidazole-4-acetaldehyde + H2O + NAD(+)  (intracellular)
   Genes: exaC or amaB or PSPTO_RS18835

6. L-Histidinol:NAD+ oxidoreductase (MNXR58251_i), EC 1.1.1.23
   H(+) + NADH(2-) + L-histidinal <=> L-histidinol(1+) + NAD(+)  (intracellular)
   Genes: hisD

7. N-Methylhistamine:oxygen oxidoreductase (deaminating) (copper-containing) (MNXR3522_i), EC 1.4.3.4
   H2O + N(tele)-methylhistaminium + dioxygen <=> NH4(+) + hydrogen peroxide + 1-methylimidazole-4-acetaldehyde  (intracellular)
   Genes: PSPTO_RS26240

8. N-Formimino-L-glutamate formiminohydrolase (MNXR33152_i), EC 3.5.3.8
   H2O + N-formimidoyl-L-glutamate(1-) <=> formamide + L-glutamate  (intracellular)
   Genes: hutG

9. 5-Amino-2-oxopentanoate:2-oxoglutarate aminotransferase (MNXR31722_i), EC 2.6.1.9
   3-(imidazol-4-yl)-2-oxopropyl phosphate(2-) + L-glutamate <=> L-histidinol phosphate(1-) + 2-oxoglutarate  (intracellular)
   Genes: hisC

10. R04558 (MNXR31741_i), EC 2.4.2.-, 4.1.3.-
   H(+) + D-erythro-1-(imidazol-4-yl)glycerol 3-phosphate(2-) + 5-amino-1-(5-phospho-D-ribosyl)imidazole-4-carboxamide(2-) + L-glutamate <=> 5-[(5-phospho-1-deoxy-D-ribulos-1-ylimino)methylamino]-1-(5-phospho-D-ribosyl)imidazole-4-carboxamide + L-glutamine zwitterion  (intracellular)
   Genes: hisF or hisH

11. N-(5'-Phospho-D-ribosylformimino)-5-amino-1- (5''-phospho-D-ribosyl)-4-imidazolecarboxamide ketol-isomerase (MNXR4439_i), EC 5.3.1.16
   1-(5-phospho-D-ribosyl)-5-[(5-phospho-D-ribosylamino)methylideneamino]imidazole-4-carboxamide(4-) <=> 5-[(5-phospho-1-deoxy-D-ribulos-1-ylimino)methylamino]-1-(5-phospho-D-ribosyl)imidazole-4-carboxamide  (intracellular)
   Genes: hisA

12. 5-Formiminotetrahydrofolate:L-glutamate N-formiminotransferase (MNXR32839_i), EC 2.1.2.5, 4.3.1.4
   L-glutamate + 5-formimidoyltetrahydrofolate(2-) <=> N-formimidoyl-L-glutamate(1-) + (6S)-5,6,7,8-tetrahydrofolate  (intracellular)
   Genes: hutG

13. 4,5-Dihydro-4-oxo-5-imidazolepropanoate hydro-lyase (MNXR56038_i), EC 4.2.1.49
   H(+) + 4-Imidazolone-5-propanoate <=> H(+) + H2O + trans-urocanate  (intracellular)
   Genes: hutU

14. 1-(5-phospho-D-ribosyl)-ATP:diphosphate phospho-alpha-D-ribosyl-transferase (MNXR55088_i), EC 2.4.2.17
   ATP + 5-phosphoribosyl diphosphate <=> diphosphate(3-) + 1-(5-phospho-D-ribosyl)-ATP  (intracellular)
   Genes: hisG or PSPTO_RS25535

15. Phosphoribosyl-ATP pyrophosphohydrolase (MNXR4426_i), EC 3.6.1.31
   H(+) + diphosphate(3-) + 1-(5-phosphoribosyl)-5'-AMP <=> 1-(5-phospho-D-ribosyl)-ATP + H2O  (intracellular)
   Genes: PSPTO_RS26630

16. D-erythro-1-(Imidazol-4-yl)glycerol 3-phosphate hydro-lyase (MNXR3090_i), EC 4.2.1.19
   3-(imidazol-4-yl)-2-oxopropyl phosphate(2-) + H2O <=> D-erythro-1-(imidazol-4-yl)glycerol 3-phosphate(2-)  (intracellular)
   Genes: hisB

17. 1-(5-phospho-D-ribosyl)-AMP 1,6-hydrolase (MNXR4424_i), EC 3.5.4.19
   1-(5-phospho-D-ribosyl)-5-[(5-phospho-D-ribosylamino)methylideneamino]imidazole-4-carboxamide(4-) <=> 1-(5-phosphoribosyl)-5'-AMP + H2O  (intracellular)
   Genes: hisI